Vitamin B6 metabolism - Bibersteinia trehalosi USDA-ARS-USMARC-192
KEGG pathway bto00750
Organism: Bibersteinia trehalosi USDA-ARS-USMARC-192 (Prokaryotes > Bacteria > other Gammaproteobacteria > Bibersteinia)
The steps and any description are KEGG's general ones. This genome's genes are matched to them by orthology.
Class: Metabolism > Metabolism of cofactors and vitamins

Reactions:
- 2-Oxo-3-hydroxy-4-phosphobutanoate <=> O-Phospho-4-hydroxy-L-threonine. O-Phospho-4-hydroxy-L-threonine + 2-Oxoglutarate <=> 2-Oxo-3-hydroxy-4-phosphobutanoate + L-Glutamate (R05085, EC 2.6.1.52). Catalysed by phosphoserine aminotransferase: WQG_11040.
- Pyridoxine phosphate => Pyridoxal phosphate. Pyridoxine phosphate + Oxygen <=> Hydrogen peroxide + Pyridoxal phosphate (R00278, EC 1.4.3.5). Catalysed by pyridoxamine 5'-phosphate oxidase: WQG_21630.
- D-Ribose 5-phosphate + D-Glyceraldehyde 3-phosphate + L-Glutamine => Pyridoxal phosphate. D-Ribose 5-phosphate + D-Glyceraldehyde 3-phosphate + L-Glutamine <=> Pyridoxal phosphate + L-Glutamate + 3 H2O + Orthophosphate (R10089, EC 4.3.3.6). Catalysed by pyridoxal 5'-phosphate synthase pdxS subunit: WQG_7800; pyridoxal 5'-phosphate synthase pdxT subunit: WQG_7790.
- O-Phospho-4-hydroxy-L-threonine => 4-Hydroxy-L-threonine. O-Phospho-4-hydroxy-L-threonine + H2O <=> 4-Hydroxy-L-threonine + Orthophosphate (R05086, EC 4.2.3.1). Catalysed by threonine synthase: WQG_18630.
- Pyridoxal => Pyridoxal phosphate. ATP + Pyridoxal <=> ADP + Pyridoxal phosphate (R00174, EC 2.7.1.35). Catalysed by pyridoxine kinase: WQG_21230.
- Pyridoxine <=> Pyridoxal. Pyridoxine + Oxygen <=> Pyridoxal + Hydrogen peroxide (R01711, EC 1.4.3.5). Catalysed by pyridoxamine 5'-phosphate oxidase: WQG_21630.
- Pyridoxine => Pyridoxine phosphate. ATP + Pyridoxine <=> ADP + Pyridoxine phosphate (R01909, EC 2.7.1.35). Catalysed by pyridoxine kinase: WQG_21230.
- Pyridoxamine phosphate => Pyridoxal phosphate. Pyridoxamine phosphate + H2O + Oxygen <=> Pyridoxal phosphate + Ammonia + Hydrogen peroxide (R00277, EC 1.4.3.5). Catalysed by pyridoxamine 5'-phosphate oxidase: WQG_21630.
- Pyridoxamine <=> Pyridoxal. Pyridoxamine + H2O + Oxygen <=> Pyridoxal + Ammonia + Hydrogen peroxide (R01710, EC 1.4.3.5). Catalysed by pyridoxamine 5'-phosphate oxidase: WQG_21630.
- Pyridoxamine => Pyridoxamine phosphate. ATP + Pyridoxamine <=> ADP + Pyridoxamine phosphate (R02493, EC 2.7.1.35). Catalysed by pyridoxine kinase: WQG_21230.

Modules complete in this genome:
- Pyridoxal phosphate biosynthesis, R5P + glyceraldehyde-3P + glutamine => pyridoxal-P (M00916)
